Cardiolipin Biosynthesis CL(10:0/14:1(11Z)/22:1(11Z)/26:0) (SMP0003686, PW004484)

Organism: Saccharomyces cerevisiae
Category: Metabolite Pathway / Metabolic

Description
The biosynthesis of cardiolipin (CL) begins in the endoplasmic reticulum. Glycerone phosphate interacts with an NADPH resulting in the release of NADP and glycerol 3-phosphate. Glycerol 3-phosphate reacts with glycerol-3-phosphate O-acyltransferase resulting in the release of 1-acyl-sn-glycerol 3-phosphate (lysophosphatidic acid or LysoPA). The resulting compound reacts with an acyl-CoA via lysophosphatidate acyltransferase, resulting in the release of a phosphatidic acid (PA or 1,2-diacyl-sn-glycerol 3-phosphate). Phosphatidic acid is transported to the mitochondrial outer membrane. Once in, it gets transported into the mitochondrial inner membrane. The phosphatidic acid reacts with cytidine triphosphate through a phosphatidate cytidyltransferase resulting in the release of a CDP-diacylglycerol (CDP-DG). The resulting compound reacts with a glycerol 3-phosphate through a CDP-diacylglycerol-glycerol-3-phosphate 3-phosphatidyltransferase resulting in the release of cytidine monophosphate and phosphatidylglycerophosphate (PGP). PGP reacts with phosphatidylglycerophosphatase GEP4 resulting in the release of phosphatidylglycerol (PG). PG reacts with a CDP-DG through a cardiolipin synthase resulting in the release of CL and cytidine monophosphate. Cardiolipin remodelling begins with the removal of an acyl chain to form 1-monolysocardiolipin (1-MLCL) via the lipase Cld1p. This is followed by the enzyme Taz1p transferring an acyl chain from a phospholipid (e.g. phosphatidylcholine) to reform cardiolipin.

Reactions and transport
1. Hydrogen Ion + Glycerone phosphate + NADPH => NADP + Glycerol 3-phosphate
2. (2E)-Hexadecenoyl-CoA + Glycerol 3-phosphate => Coenzyme A + 1-palmitoylglycerol 3-phosphate; catalyst: Glycerol-3-phosphate O-acyltransferase (GPT2, SCT1)
3. Palmityl-CoA + 1-palmitoylglycerol 3-phosphate => Coenzyme A + PA(10:0/14:1(11Z)); catalyst: oleoyl-CoA: lysophosphatidate acyltransferase (LOA1, ALE1, TGL4, SLC1, TGL5)
4. Transport: PA(10:0/14:1(11Z)) [Endoplasmic Reticulum] => PA(10:0/14:1(11Z)) [Mitochondrial Outer Membrane]; transporter: ERMES COMPLEX (MMM1, MDM12, MDM10, MDM34)
5. Transport: PA(10:0/14:1(11Z)) [Mitochondrial Outer Membrane] => PA(10:0/14:1(11Z)) [Inner Membrane]; transporter: Ups1/Mdm35p heterodimer (UPS1, MDM35)
6. Cytidine triphosphate + Hydrogen Ion + PA(10:0/14:1(11Z)) => CDP-DG(10:0/14:1(11Z)) + Pyrophosphate; catalyst: Phosphatidate cytidylyltransferase (CDS1, TAM41); EC 2.7.7.41
7. CDP-DG(10:0/14:1(11Z)) + Glycerol 3-phosphate => Cytidine monophosphate + PGP(16:0/16:0) + Hydrogen Ion; catalyst: CDP-diacylglycerol--glycerol-3-phosphate 3-phosphatidyltransferase (PGS1); EC 2.7.8.5
8. Water + PGP(16:0/16:0) => PG(16:0/16:0) + Phosphate; catalyst: Phosphatidylglycerophosphatase GEP4, mitochondrial (GEP4); EC 3.1.3.27
9. PG(16:0/16:0) + CDP-DG(16:0/16:0) => Cytidine monophosphate + Hydrogen Ion + CL(10:0/14:1(11Z)/22:1(11Z)/26:0); catalyst: Cardiolipin synthase (CMP-forming) (CRD1); EC 2.7.8.41
10. CL(10:0/14:1(11Z)/22:1(11Z)/26:0) => CL(10:0/14:1(11Z)/22:1(11Z)/26:0) (the change is not specified)
11. CL(10:0/14:1(11Z)/22:1(11Z)/26:0) => 1-MLCL(0:0/16:0/16:0/16:0); catalyst: lipase Cldp1 (CENPK1137D_3078)
12. 1-MLCL(0:0/16:0/16:0/16:0) => 2-MLCL(16:0/16:0/16:0/0:0)
13. 2-MLCL(16:0/16:0/16:0/0:0) => 2-MLCL(16:0/16:0/16:0/0:0) (the change is not specified)
14. 2-MLCL(16:0/16:0/16:0/0:0) => CL(10:0/14:1(11Z)/22:1(11Z)/26:0); catalyst: transacylase Taz1p (CENPK1137D_1833)

Proteins
Glycerol-3-phosphate O-acyltransferase 2 (GPT2, P36148); Glycerol-3-phosphate O-acyltransferase 1 (SCT1, P32784); acyl-CoA:lyso-phospholipid acyltransferase (ALE1, Q08548); Probable 1-acyl-sn-glycerol-3-phosphate acyltransferase (SLC1, P33333); Lipase 4 (TGL4, P36165); Lysophosphatidic acid:oleoyl-CoA acyltransferase 1 (LOA1, Q06508); Lipase 5 (TGL5, Q12043); CDP-diacylglycerol--glycerol-3-phosphate 3-phosphatidyltransferase (PGS1, P25578); Phosphatidate cytidylyltransferase, mitochondrial (TAM41, P53230); Phosphatidylglycerophosphatase GEP4, mitochondrial (GEP4, P38812); Protein UPS1, mitochondrial (UPS1, Q05776); Mitochondrial distribution and morphology protein 34 (MDM34, P53083); Phosphatidate cytidylyltransferase (CDS1, P38221); Mitochondrial distribution and morphology protein 35 (MDM35, O60200); Maintenance of mitochondrial morphology protein 1 (MMM1, P41800); Mitochondrial distribution and morphology protein 10 (MDM10, P18409); Mitochondrial distribution and morphology protein 12 (MDM12, Q92328); Cardiolipin synthase (CMP-forming) (CRD1, Q07560); lipase Cldp1 (CENPK1137D_3078, N1P9W4); transacylase Taz1p (CENPK1137D_1833, N1NWI7)

Metabolites
(2E)-Hexadecenoyl-CoA; 1-MLCL(0:0/16:0/16:0/16:0); 1-palmitoylglycerol 3-phosphate; 2-MLCL(16:0/16:0/16:0/0:0); CDP-DG(10:0/14:1(11Z)); CDP-DG(16:0/16:0); CL(10:0/14:1(11Z)/22:1(11Z)/26:0); Coenzyme A; Cytidine monophosphate; Cytidine triphosphate; Glycerol 3-phosphate; Glycerone phosphate; Hydrogen Ion; NADP; NADPH; PA(10:0/14:1(11Z)); PG(16:0/16:0); PGP(16:0/16:0); Palmityl-CoA; Phosphate; Pyrophosphate; Water

References
PMID 8196651, PMID 7961476, PMID 15210723, PMID 7476212, PMID 8789261, PMID 9169874, PMID 11544256, PMID 8196765, PMID 24374639, PMID 7608137, PMID 1332308, PMID 8972579, PMID 8203164